Cardiolipin Biosynthesis CL(10:0/16:0/17:0/20:0) (SMP0178154)

Organism: Homo sapiens
Category: Metabolic

Summary
Cardiolipin (CL) is an important component of the inner mitochondrial membrane where it constitutes about 20% of the total lipid composition. It is essential for the optimal function of numerous enzymes that are involved in mitochondrial energy metabolism (Wikipedia). Cardiolipin biosynthesis occurs mainly in the mitochondria, but there also exists an alternative synthesis route for CDP-diacylglycerol that takes place in the endoplasmic reticulum. This second route may supplement this pathway. All membrane-localized enzymes are coloured dark green in the image. First, dihydroxyacetone phosphate (or glycerone phosphate) from glycolysis is used by the cytosolic enzyme glycerol-3-phosphate dehydrogenase [NAD(+)] to synthesize sn-glycerol 3-phosphate. Second, the mitochondrial outer membrane enzyme glycerol-3-phosphate acyltransferase esterifies an acyl-group to the sn-1 position of sn-glycerol 3-phosphate to form 1-acyl-sn-glycerol 3-phosphate (lysophosphatidic acid or LPA). Third, the enzyme 1-acyl-sn-glycerol-3-phosphate acyltransferase converts LPA into phosphatidic acid (PA or 1,2-diacyl-sn-glycerol 3-phosphate) by esterifying an acyl-group to the sn-2 position of the glycerol backbone. PA is then transferred to the inner mitochondrial membrane to continue cardiolipin synthesis. Fourth, magnesium-dependent phosphatidate cytidylyltransferase catalyzes the conversion of PA into CDP-diacylglycerol. Fifth, CDP-diacylglycerol--glycerol-3-phosphate 3-phosphatidyltransferase synthesizes phosphatidylglycerophosphate (PGP). Sixth, phosphatidylglycerophosphatase and protein-tyrosine phosphatase dephosphorylates PGP to form phosphatidylglycerol (PG). Last, cardiolipin synthase catalyzes the synthesis of cardiolipin by transferring a phosphatidyl group from a second CDP-diacylglycerol to PG. It requires a divalent metal cation cofactor.

References
PMID 16678169, PMID 21173190, PMID 22409430, PMID 18238778, PMID 16460752, PMID 24549054, PMID 7772607, PMID 14702039, PMID 17974005